Sulfur metabolism - Bifidobacterium adolescentis BBMN23
KEGG pathway bado00920
Organism: Bifidobacterium adolescentis BBMN23 (Prokaryotes > Bacteria > Actinomycetota > Bifidobacterium)
Genes are placed on KEGG's reference pathway by orthology. The organism may not use every step.
Only part of this genome's gene assignments is listed here.
Class: Metabolism > Energy metabolism

Sulfur is an essential element for life and the metabolism of organic sulfur compounds plays an important role in the global sulfur cycle. Sulfur occurs in various oxidation states ranging from +6 in sulfate to -2 in sulfide (H2S). Sulfate reduction can occur in both an energy consuming assimilatory pathway and an energy producing dissimilatory pathway. The assimilatory pathway, which is found in a wide range of organisms, produces reduced sulfur compounds for the biosynthesis of S-containing amino acids and does not lead to direct excretion of sulfide. In the dissimilatory pathway, which is restricted to obligatory anaerobic bacterial and archaeal lineages, sulfate (or sulfur) is the terminal electron acceptor of the respiratory chain producing large quantities of inorganic sulfide. Both pathways start from the activation of sulfate by reaction with ATP to form adenylyl sulfate (APS). In the assimilatory pathway APS is converted to 3'-phosphoadenylyl sulfate (PAPS) and then reduced to sulfite, and sulfite is further reduced to sulfide by the assimilatory sulfite reductase. In the dissimilatory pathway APS is directly reduced to sulfite, and sulfite is further reduced to sulfide by the dissimilatory sulfite reductase. The capacity for oxidation of sulfur is quite widespread among bacteria and archaea, comprising phototrophs and chemolithoautotrophs. The SOX (sulfur-oxidation) system is a well-known sulfur oxidation pathway and is found in both photosynthetic and non-photosynthetic sulfur-oxidizing bacteria. Green sulfur bacteria and purple sulfur bacteria carry out anoxygenic photosynthesis with reduced sulfur compounds such as sulfide and elemental sulfur, as well as thiosulfate (in some species with the SOX system), as the electron donor for photoautotrophic growth. In some chemolithoautotrophic sulfur oxidizers (such as Thiobacillus denitrificans), it has been suggested that dissimilatory sulfur reduction enzymes operate in the reverse direction, forming a sulfur oxidation pathway from sulfite to APS and then to sulfate.

## Reactions
- O-Succinyl-L-homoserine + Hydrogen sulfide => Succinate + L-Homocysteine. O-Succinyl-L-homoserine + Hydrogen sulfide <=> L-Homocysteine + Succinate (R01288, EC 2.5.1.48). Catalysed by cystathionine gamma-synthase: BBMN23_0530.
- L-Homoserine => O-Succinyl-L-homoserine. Succinyl-CoA + L-Homoserine <=> CoA + O-Succinyl-L-homoserine (R01777, EC 2.3.1.46). Catalysed by homoserine O-succinyltransferase/O-acetyltransferase: BBMN23_1542.
